AGORA2 Bacillus mycoides VDM022: Sphingolipid metabolism
Organism: Bacillus mycoides VDM022
6 reactions and 9 genes.

- N-Acetyl-D-galactosaminyl-1,4-beta-N-acetylneuraminyl-2,3-alpha-D- galactosyl-1,4-beta-D-glucosylceramide + H2O ⇌ N-acetylneuraminate + GA2 in the cytosol. N-Acetyl-D-galactosaminyl-(N-acetylneuraminyl)-D-galactosyl-D-glucosylceramide Hydrolase, encoded by IKM_RS08980.
- beta-D-Galactosyl-1,4-beta-D-glucosylceramide + N-acetylneuraminate ⇌ alpha-N-acetylneuraminosyl-(2->3)-beta-D-galactosyl-(1->4)-beta-D-glucosylceramide(1-) + H2O in the cytosol. (N-Acetylneuraminyl)-D-galactosyl-D-glucosylceramide hydrolase, encoded by IKM_RS08980.
- beta-D-Galactosyl-1,4-beta-D-glucosylceramide + H2O ⇌ D-Galactose + D-glucosyl-N-acylsphingosine in the cytosol. beta-D-Galactosyl-1,4-beta-D-glucosylceramide galactohydrolase, encoded by IKM_RS26500 or IKM_RS23240.
- beta-D-Galactosyl-1,4-beta-D-glucosylceramide + H2O ⇌ beta D-Galactose + D-glucosyl-N-acylsphingosine in the cytosol. beta-D-Galactosyl-1,4-beta-D-glucosylceramide galactohydrolase, encoded by IKM_RS23240 or IKM_RS26500.
- H2O + sphingomyelin betaine → choline phosphate(1-) + N-acylsphingosine + H+ in the cytosol. Sphingomyelin Phosphodiesterase (EC 3.1.4.12), encoded by IKM_RS07145 or WP_002185001.1 or IKM_RS09340 or WP_002128579.1 or WP_002032306.1 or IKM_RS14520.
- N-acetylneuraminosyl-D-galactosyl-N-acetyl-D-galactosaminyl-(N-acetylneuraminosyl)-D-galactosyl-D-glucosylceramide dianion + H2O → N-acetylneuraminate + ganglioside GM1 in the cytosol. Sialidase, Cytosol (Neu2), encoded by IKM_RS08980.

Genes: IKM_RS08980, IKM_RS26500, IKM_RS23240, IKM_RS07145, WP_002185001.1, IKM_RS09340, WP_002128579.1, WP_002032306.1, IKM_RS14520